Path2Models BMID000000141384: Novobiocin biosynthesis
Organism: Thermanaerovibrio acidaminovorans (strain ATCC 49978 / DSM 6589 / Su883)
2 reactions and 5 genes.
The model assigns no subsystems; reactions are grouped by the KEGG pathway of their KEGG reaction, so a group may be only a fragment of its pathway. Arrows are two-way because the pipeline did not curate directions.

1. L-tyrosine:2-oxoglutarate aminotransferase (MNXR32524_i), EC 2.6.1.1, 2.6.1.5, 2.6.1.57, 2.6.1.9
   2-oxoglutarate + L-tyrosine zwitterion <-> 3-(4-hydroxyphenyl)pyruvate + L-glutamate  (intracellular)
   Genes: Taci_0746 or Taci_0230 or Taci_0938 or MetaCyc_GH4K_315_MONOMER

2. Prephenate:NAD+ oxidoreductase(decarboxylating) (MNXR4402_i), EC 1.3.1.12, 1.3.1.43, 1.3.1.52
   prephenate + NAD(+) <-> NADH(2-) + CO(2) + 3-(4-hydroxyphenyl)pyruvate  (intracellular)
   Genes: MetaCyc_GH4K_1699_MONOMER